TBhypo3815 (celawson87/reverseEcology): Reactions with no subsystem (part 2 of 2)
Organism: an organism or community that the file does not name
251 reactions and 83 genes.

132. aminopeptidase (rxn12642_c), EC 3.4.13.18
   H2O + Ala-His <-> L-Alanine + L-Histidine  (cytosol)
   Genes: TBhypo3815_CDS_3327 or TBhypo3815_CDS_4696

133. aminopeptidase (rxn12639_c), EC 3.4.13.18
   H2O + Ala-Gln <-> L-Alanine + L-Glutamine  (cytosol)
   Genes: TBhypo3815_CDS_3327 or TBhypo3815_CDS_4696

134. fumarate reductase (rxn08527_c), EC 1.3.99.1
   Fumarate + Menaquinol 8 <-> Succinate + Menaquinone 8  (cytosol)
   Genes: (TBhypo3815_CDS_4930 and (TBhypo3815_CDS_2484 or TBhypo3815_CDS_4929)) or (TBhypo3815_CDS_2484 or TBhypo3815_CDS_4929)

135. fumarate reductase (rxn08528_c), EC 1.3.99.1
   Fumarate + 2-Demethylmenaquinol 8 <-> Succinate + 2-Demethylmenaquinone 8  (cytosol)
   Genes: (TBhypo3815_CDS_4930 and (TBhypo3815_CDS_2484 or TBhypo3815_CDS_4929)) or (TBhypo3815_CDS_2484 or TBhypo3815_CDS_4929)

136. isopentadecanoyl-lipoteichoic acid synthesis (n=24), linked, glucose substituted (rxn10304_c), EC 2.4.1.52
   24 UDP-glucose + Isopentadecanoyllipoteichoic acid (n=24), linked, unsubstituted <-> 24 UDP + Isopentadecanoyllipoteichoic acid (n=24), linked, glucose substituted  (cytosol)
   Genes: TBhypo3815_CDS_2501

137. aldehyde dehydrogenase (glyoxylate, NAD) (rxn05734_c)
   H2O + NAD + Glyoxalate <-> NADH + 2 H+ + Oxalate  (cytosol)
   Genes: TBhypo3815_CDS_2773 or TBhypo3815_CDS_2774 or TBhypo3815_CDS_2657

138. 10-methyl-trans-undec-2-enoyl-ACP:NAD+ oxidoreductase (A-specific) (rxn05448_c), EC 1.3.1.0
   NADH + H+ + 10-methyl-trans-undec-2-enoyl-ACP -> NAD + 10-methyl-undecanoyl-ACP  (cytosol)
   Genes: TBhypo3815_CDS_4739

139. 10-methyl-undecanoyl-ACP:malonyl-[acyl-carrier-protein] C-acyltransferase (decarboxylating) (rxn05425_c), EC 2.3.1.0
   H+ + Malonyl-acyl-carrierprotein- + 10-methyl-undecanoyl-ACP -> CO2 + ACP + 12-methyl-3-oxo-tridecanoyl-ACP  (cytosol)
   Genes: unknown gene and TBhypo3815_CDS_4210

140. 12-methyl-3-oxo-tridecanoyl-ACP:NADP+ oxidoreductase (rxn05426_c), EC 1.1.1.0
   NADPH + H+ + 12-methyl-3-oxo-tridecanoyl-ACP <-> NADP + 12-methyl-3-hydroxy-tridecanoyl-ACP  (cytosol)
   Genes: TBhypo3815_CDS_4211 or TBhypo3815_CDS_4110 or TBhypo3815_CDS_4223 or TBhypo3815_CDS_3998 or TBhypo3815_CDS_3485 or TBhypo3815_CDS_4316 or TBhypo3815_CDS_2955

141. NCAIR synthetase and NCAIR mutase (rxn05229_c)
   ATP + H2CO3 + AIR -> ADP + Phosphate + H+ + 5'-Phosphoribosyl-4-carboxy-5-aminoimidazole  (cytosol)
   Genes: TBhypo3815_CDS_3643 and unknown gene

142. Poly(glycerol-phosphate) alpha-glucosyltransferase (rxn10193_c), EC 2.4.1.52
   45 UDP-glucose + Prenol-45n teichoic acid <-> 45 UDP + Prenol-45n teichoic acid-glucose substituted  (cytosol)
   Genes: TBhypo3815_CDS_2501

143. 3-Oxooctodecanoyl-ACP:malonyl-[acyl-carrier-protein] C-acyltransferase (decarboxylating) (rxn05460_c), EC 2.3.1.0
   H+ + hexadecanoyl-acp + Malonyl-acyl-carrierprotein- -> CO2 + ACP + 3-Oxooctodecanoyl-ACP  (cytosol)
   Genes: unknown gene and TBhypo3815_CDS_4210

144. 3-Hydroxyoctodecanoyl-ACP:NADP+ oxidoreductase (rxn05461_c), EC 1.1.1.0
   NADPH + H+ + 3-Oxooctodecanoyl-ACP <-> NADP + 3-Hydroxyoctodecanoyl-ACP  (cytosol)
   Genes: TBhypo3815_CDS_4211 or TBhypo3815_CDS_4110 or TBhypo3815_CDS_4223 or TBhypo3815_CDS_3998 or TBhypo3815_CDS_3485 or TBhypo3815_CDS_4316 or TBhypo3815_CDS_2955

145. Peptidoglycan subunit synthesis (rxn10199_c)
   Undecaprenyl-diphospho-N-acetylmuramoyl--N-acetylglucosamine-L-ala-D-glu-meso-2-6-diaminopimeloyl-D-ala-D-ala + Peptidoglycan polymer (n-1 subunits) <-> Bactoprenyl diphosphate + Peptidoglycan polymer (n subunits)  (cytosol)
   Genes: TBhypo3815_CDS_2500 or TBhypo3815_CDS_5065

146. isopentadecanoyl-cardiolipin synthase (rxn10340_c)
   2 Diisopentadecanoylphosphatidylglycerol <-> Glycerol + Isopentadecanoylcardiolipin (B. subtilis)  (cytosol)
   Genes: TBhypo3815_CDS_3397 or TBhypo3815_CDS_4267

147. palmitoyl-cardiolipin synthase (rxn10334_c)
   2 Phosphatidylglycerol dihexadecanoyl <-> Glycerol + Palmitoylcardiolipin (B. subtilis)  (cytosol)
   Genes: TBhypo3815_CDS_3397 or TBhypo3815_CDS_4267

148. isoheptadecanoyl-cardiolipin synthase (rxn10337_c)
   2 Diisoheptadecanoylphosphatidylglycerol <-> Glycerol + Isoheptadecanoylcardiolipin (B. subtilis)  (cytosol)
   Genes: TBhypo3815_CDS_3397 or TBhypo3815_CDS_4267

149. anteisoheptadecanoyl-cardiolipin synthase (rxn10338_c)
   2 Dianteisoheptadecanoylphosphatidylglycerol <-> Glycerol + Anteisoheptadecanoylcardiolipin (B. subtilis)  (cytosol)
   Genes: TBhypo3815_CDS_3397 or TBhypo3815_CDS_4267

150. anteisopentadecanoyl-cardiolipin synthase (rxn10341_c)
   2 Dianteisopentadecanoylphosphatidylglycerol <-> Glycerol + Anteisopentadecanoylcardiolipin (B. subtilis)  (cytosol)
   Genes: TBhypo3815_CDS_3397 or TBhypo3815_CDS_4267

151. myristoyl-cardiolipin synthase (rxn10335_c)
   2 Phosphatidylglycerol ditetradecanoyl <-> Glycerol + Myristoylcardiolipin (B. subtilis)  (cytosol)
   Genes: TBhypo3815_CDS_3397 or TBhypo3815_CDS_4267

152. isohexadecanoyl-cardiolipin synthase (rxn10342_c)
   2 Diisohexadecanoylphosphatidylglycerol <-> Glycerol + Isohexadecanoylcardiolipin (B. subtilis)  (cytosol)
   Genes: TBhypo3815_CDS_3397 or TBhypo3815_CDS_4267

153. isotetradecanoyl-cardiolipin synthase (rxn10339_c)
   2 Diisotetradecanoylphosphatidylglycerol <-> Glycerol + Isotetradecanoylcardiolipin (B. subtilis)  (cytosol)
   Genes: TBhypo3815_CDS_3397 or TBhypo3815_CDS_4267

154. stearoyl-cardiolipin synthase (rxn10336_c)
   2 Phosphatidylglycerol dioctadecanoyl <-> Glycerol + Stearoylcardiolipin (B. subtilis)  (cytosol)
   Genes: TBhypo3815_CDS_3397 or TBhypo3815_CDS_4267

155. NAD kinase (dTTP) (rxn10060_c), EC 2.7.1.23
   NAD + TTP <-> NADP + dTDP  (cytosol)
   Genes: TBhypo3815_CDS_3834

156. 12-methyl-trans-tetra-dec-2-enoyl-ACP:NAD+ oxidoreductase (A-specific) (rxn05437_c), EC 1.3.1.0
   NADH + H+ + 12-methyl-trans-tetra-dec-2-enoyl-ACP -> NAD + 12-methyl-tetra-decanoyl-ACP  (cytosol)
   Genes: TBhypo3815_CDS_4739

157. 12-methyl-tetra-decanoyl-ACP:malonyl-[acyl-carrier-protein] C-acyltransferase (decarboxylating) (rxn05379_c), EC 2.3.1.0
   H+ + Malonyl-acyl-carrierprotein- + 12-methyl-tetra-decanoyl-ACP -> CO2 + ACP + 14-methyl-3-oxo-hexa-decanoyl-ACP  (cytosol)
   Genes: unknown gene and TBhypo3815_CDS_4210

158. 14-methyl-3-oxo-hexa-decanoyl-ACP:NADP+ oxidoreductase (rxn05380_c), EC 1.1.1.0
   NADPH + H+ + 14-methyl-3-oxo-hexa-decanoyl-ACP <-> NADP + 14-methyl-3-hydroxy-hexa-decanoyl-ACP  (cytosol)
   Genes: TBhypo3815_CDS_4211 or TBhypo3815_CDS_4110 or TBhypo3815_CDS_4223 or TBhypo3815_CDS_3998 or TBhypo3815_CDS_3485 or TBhypo3815_CDS_4316 or TBhypo3815_CDS_2955

159. myristoyl-lipoteichoic acid synthesis (n=24), linked, N-acetylglucosamine substituted (rxn10308_c), EC 2.7.8.-
   24 UDP-N-acetylglucosamine + Myristoyllipoteichoic acid (n=24), linked, unsubstituted <-> 24 UDP + Myristoyllipoteichoic acid (n=24), linked, N-acetyl-D-glucosamine  (cytosol)
   Genes: TBhypo3815_CDS_3930

160. Lysophospholipase L2 (2-acylglycerophosphoethanolamine, n-C14:1) (rxn08840_c), EC 3.1.1.5
   H2O + 2-Acyl-sn-glycero-3-phosphoethanolamine tetradec-7-enoyl -> H+ + Glycerophosphoethanolamine + tetradecenoate  (cytosol)
   Genes: TBhypo3815_CDS_4186 or TBhypo3815_CDS_3554

161. Undecaprenyl-diphospho-N-acetylmuramoyl-(N-acetylglucosamine)- (rxn03409_c), EC 6.3.1.2
   ATP + NH3 + Undecaprenyl-diphospho-N-acetylmuramoyl--N-acetylglucosamine-L-ala-D-glu-meso-2-6-diaminopimeloyl-D-ala-D-ala -> ADP + Phosphate + H+ + Undecaprenyl-diphospho-N-acetylmuramoyl-(N-acetylglucosamine)-L-alanyl-D-glutaminyl-meso-2,6-diaminopimeloyl-D-alanyl-D-alanine  (cytosol)
   Genes: TBhypo3815_CDS_3816 or TBhypo3815_CDS_2862

162. anteisoheptadecanoyl-lipoteichoic acid synthesis (n=24), linked, glucose substituted (rxn10302_c), EC 2.4.1.52
   24 UDP-glucose + Anteisoheptadecanoyllipoteichoic acid (n=24), linked, unsubstituted <-> 24 UDP + Anteisoheptadecanoyllipoteichoic acid (n=24), linked, glucose substituted  (cytosol)
   Genes: TBhypo3815_CDS_2501

163. anteisoheptadecanoyl-lipoteichoic acid synthesis (n=24), linked, N-acetylglucosamine substituted (rxn10311_c), EC 2.7.8.-
   24 UDP-N-acetylglucosamine + Anteisoheptadecanoyllipoteichoic acid (n=24), linked, unsubstituted <-> 24 UDP + Anteisoheptadecanoyllipoteichoic acid (n=24), linked, N-acetyl-D-glucosamine  (cytosol)
   Genes: TBhypo3815_CDS_3930

164. trans-Octodec-2-enoyl-ACP:NAD+ oxidoreductase (A-specific) (rxn05464_c), EC 1.3.1.0
   NADH + H+ + trans-Octodec-2-enoyl-ACP -> NAD + Octodecanoyl-ACP  (cytosol)
   Genes: TBhypo3815_CDS_4739

165. Lysophospholipase L2 (2-acylglycerophosphoglycerol, n-C14:1) (rxn08847_c), EC 3.1.1.5
   H2O + 2-Acyl-sn-glycero-3-phosphoglycerol tetradec-7-enoyl -> H+ + Glycerophosphoglycerol + tetradecenoate  (cytosol)
   Genes: TBhypo3815_CDS_4186 or TBhypo3815_CDS_3554

166. 13-methyl-trans-tetra-dec-2-enoyl-ACP:NAD+ oxidoreductase (A-specific) (rxn05443_c), EC 1.3.1.0
   NADH + H+ + 13-methyl-trans-tetra-dec-2-enoyl-ACP -> NAD + 13-methyl-tetra-decanoyl-ACP  (cytosol)
   Genes: TBhypo3815_CDS_4739

167. 13-methyl-tetra-decanoyl-ACP:malonyl-[acyl-carrier-protein] C-acyltransferase (decarboxylating) (rxn05404_c), EC 2.3.1.0
   H+ + Malonyl-acyl-carrierprotein- + 13-methyl-tetra-decanoyl-ACP -> CO2 + ACP + 15-methyl-3-oxo-hexa-decanoyl-ACP  (cytosol)
   Genes: unknown gene and TBhypo3815_CDS_4210

168. 15-methyl-3-oxo-hexa-decanoyl-ACP:NADP+ oxidoreductase (rxn05405_c), EC 1.1.1.0
   NADPH + H+ + 15-methyl-3-oxo-hexa-decanoyl-ACP <-> NADP + 15-methyl-3-hydroxy-hexa-decanoyl-ACP  (cytosol)
   Genes: TBhypo3815_CDS_4211 or TBhypo3815_CDS_4110 or TBhypo3815_CDS_4223 or TBhypo3815_CDS_3998 or TBhypo3815_CDS_3485 or TBhypo3815_CDS_4316 or TBhypo3815_CDS_2955

169. 6-methyl-trans-oct-2-enoyl-ACP:NAD+ oxidoreductase (A-specific) (rxn05434_c), EC 1.3.1.0
   NADH + H+ + 6-methyl-trans-oct-2-enoyl-ACP -> NAD + 6-methyl-octanoyl-ACP  (cytosol)
   Genes: TBhypo3815_CDS_4739

170. 6-methyl-octanoyl-ACP:malonyl-[acyl-carrier-protein] C-acyltransferase (decarboxylating) (rxn05367_c), EC 2.3.1.0
   H+ + Malonyl-acyl-carrierprotein- + 6-methyl-octanoyl-ACP -> CO2 + ACP + 8-methyl-3-oxo-decanoyl-ACP  (cytosol)
   Genes: unknown gene and TBhypo3815_CDS_4210

171. 8-methyl-3-oxo-decanoyl-ACP:NADP+ oxidoreductase (rxn05368_c), EC 1.1.1.0
   NADPH + H+ + 8-methyl-3-oxo-decanoyl-ACP <-> NADP + 8-methyl-3-hydroxy-decanoyl-ACP  (cytosol)
   Genes: TBhypo3815_CDS_4211 or TBhypo3815_CDS_4110 or TBhypo3815_CDS_4223 or TBhypo3815_CDS_3998 or TBhypo3815_CDS_3485 or TBhypo3815_CDS_4316 or TBhypo3815_CDS_2955

172. anteisopentadecanoyl-lipoteichoic acid synthesis (n=24), linked, glucose substituted (rxn10305_c), EC 2.4.1.52
   24 UDP-glucose + Anteisopentadecanoyllipoteichoic acid (n=24), linked, unsubstituted <-> 24 UDP + Anteisopentadecanoyllipoteichoic acid (n=24), linked, glucose substituted  (cytosol)
   Genes: TBhypo3815_CDS_2501

173. succinate dehyrdogenase (rxn10126_c)
   FADH2 + Ubiquinone-8 -> FAD + Ubiquinol-8  (cytosol)
   Genes: TBhypo3815_CDS_4930 and (TBhypo3815_CDS_2484 or TBhypo3815_CDS_4929)

174. 10-methyl-trans-dodec-2-enoyl-ACP:NAD+ oxidoreductase (A-specific) (rxn05436_c), EC 1.3.1.0
   NADH + H+ + 10-methyl-trans-dodec-2-enoyl-ACP -> NAD + 10-methyl-dodecanoyl-ACP  (cytosol)
   Genes: TBhypo3815_CDS_4739

175. 10-methyl-dodecanoyl-ACP:malonyl-[acyl-carrier-protein] C-acyltransferase (decarboxylating) (rxn05375_c), EC 2.3.1.0
   H+ + Malonyl-acyl-carrierprotein- + 10-methyl-dodecanoyl-ACP -> CO2 + ACP + 12-methyl-3-oxo-tetra-decanoyl-ACP  (cytosol)
   Genes: unknown gene and TBhypo3815_CDS_4210

176. 12-methyl-3-oxo-tetra-decanoyl-ACP:NADP+ oxidoreductase (rxn05376_c), EC 1.1.1.0
   NADPH + H+ + 12-methyl-3-oxo-tetra-decanoyl-ACP <-> NADP + 12-methyl-3-hydroxy-tetra-decanoyl-ACP  (cytosol)
   Genes: TBhypo3815_CDS_4211 or TBhypo3815_CDS_4110 or TBhypo3815_CDS_4223 or TBhypo3815_CDS_3998 or TBhypo3815_CDS_3485 or TBhypo3815_CDS_4316 or TBhypo3815_CDS_2955

177. 2-Acetolactate methylmutase (rxn02187_c), EC 5.4.99.3
   ALCTT <-> 2-Oxo-3-hydroxyisovalerate  (cytosol)
   Genes: TBhypo3815_CDS_2943

178. PPTT (rxn03892_c), EC 2.5.1.-, 2.5.1.33
   Isopentenyldiphosphate + pendp -> PPi + all-trans-Hexaprenyl diphosphate  (cytosol)
   Genes: TBhypo3815_CDS_2720

179. trans-hexaprenyltranstransferase (rxn03891_c), EC 2.5.1.-, 2.5.1.30
   Isopentenyldiphosphate + all-trans-Hexaprenyl diphosphate -> PPi + all-trans-Heptaprenyl diphosphate  (cytosol)
   Genes: unknown gene and TBhypo3815_CDS_2720

180. isohexadecanoyl-lipoteichoic acid synthesis (n=24), linked, N-acetylglucosamine substituted (rxn10315_c), EC 2.7.8.-
   24 UDP-N-acetylglucosamine + Isohexadecanoyllipoteichoic acid (n=24), linked, unsubstituted <-> 24 UDP + Isohexadecanoyllipoteichoic acid (n=24), linked, N-acetyl-D-glucosamine  (cytosol)
   Genes: TBhypo3815_CDS_3930

181. stearoyl-lipoteichoic acid synthesis (n=24), linked, N-acetylglucosamine substituted (rxn10309_c), EC 2.7.8.-
   24 UDP-N-acetylglucosamine + Stearoyllipoteichoic acid (n=24), linked, unsubstituted <-> 24 UDP + Stearoyllipoteichoic acid (n=24), linked, N-acetyl-D-glucosamine  (cytosol)
   Genes: TBhypo3815_CDS_3930

182. Salicin 6-phosphate glucohydrolase (rxn09992_c)
   H2O + Salicin-6P -> D-glucose-6-phosphate + Saligenin  (cytosol)
   Genes: TBhypo3815_CDS_4553

183. D-Glucose-6-phosphate ketol-isomerase (rxn00558_c), EC 5.3.1.9
   D-glucose-6-phosphate <-> D-fructose-6-phosphate  (cytosol)
   Genes: TBhypo3815_CDS_3752 or (TBhypo3815_CDS_2949 or TBhypo3815_CDS_3401)

184. ATP:D-fructose 6-phosphotransferase (rxn00547_c), EC 2.7.1.1, 2.7.1.4
   ATP + D-Fructose <-> ADP + D-fructose-6-phosphate  (cytosol)
   Genes: TBhypo3815_CDS_3375 or TBhypo3815_CDS_4498

185. 1L-myo-Inositol-1-phosphate lyase (isomerizing) (rxn00609_c)
   Inositol 1-phosphate <-> D-glucose-6-phosphate  (cytosol)
   Genes: TBhypo3815_CDS_3954

186. Arbutin 6-phosphate glucohydrolase (rxn08025_c), EC 3.2.1.86
   H2O + Arbutin-6P <-> D-glucose-6-phosphate + Quinol  (cytosol)
   Genes: TBhypo3815_CDS_4553

187. palmitoyl-lipoteichoic acid synthesis (n=24), linked, glucose substituted (rxn10298_c), EC 2.4.1.52
   24 UDP-glucose + Palmitoyllipoteichoic acid (n=24), linked, unsubstituted <-> 24 UDP + Palmitoyllipoteichoic acid (n=24), linked, glucose substituted  (cytosol)
   Genes: TBhypo3815_CDS_2501

188. 7-methyl-trans-oct-2-enoyl-ACP:NAD+ oxidoreductase (A-specific) (rxn05440_c), EC 1.3.1.0
   NADH + H+ + 7-methyl-trans-oct-2-enoyl-ACP -> NAD + 7-methyl-octanoyl-ACP  (cytosol)
   Genes: TBhypo3815_CDS_4739

189. 7-methyl-octanoyl-ACP:malonyl-[acyl-carrier-protein] C-acyltransferase (decarboxylating) (rxn05392_c), EC 2.3.1.0
   H+ + Malonyl-acyl-carrierprotein- + 7-methyl-octanoyl-ACP -> CO2 + ACP + 9-methyl-3-oxo-decanoyl-ACP  (cytosol)
   Genes: unknown gene and TBhypo3815_CDS_4210

190. 9-methyl-3-oxo-decanoyl-ACP:NADP+ oxidoreductase (rxn05393_c), EC 1.1.1.0
   NADPH + H+ + 9-methyl-3-oxo-decanoyl-ACP <-> NADP + 9-methyl-3-hydroxy-decanoyl-ACP  (cytosol)
   Genes: TBhypo3815_CDS_4211 or TBhypo3815_CDS_4110 or TBhypo3815_CDS_4223 or TBhypo3815_CDS_3998 or TBhypo3815_CDS_3485 or TBhypo3815_CDS_4316 or TBhypo3815_CDS_2955

191. 6-Phospho-beta-D-glucosyl-(1,4)-D-gluxose glucohydrolase (rxn00608_c), EC 3.2.1.86
   H2O + cellobiose 6-phoshate -> D-Glucose + D-glucose-6-phosphate  (cytosol)
   Genes: TBhypo3815_CDS_4553

192. 15-methyl-trans-hexa-dec-2-enoyl-ACP:NAD+ oxidoreductase (A-specific) (rxn05444_c), EC 1.3.1.0
   NADH + H+ + 15-methyl-trans-hexa-dec-2-enoyl-ACP -> NAD + 15-methyl-hexa-decanoyl-ACP  (cytosol)
   Genes: TBhypo3815_CDS_4739

193. 4-methyl-trans-hex-2-enoyl-ACP:NAD+ oxidoreductase (A-specific) (rxn05433_c), EC 1.3.1.0
   NADH + H+ + 4-methyl-trans-hex-2-enoyl-ACP -> NAD + 4-methyl-hexanoyl-ACP  (cytosol)
   Genes: TBhypo3815_CDS_4739

194. 4-methyl-hexanoyl-ACP:malonyl-[acyl-carrier-protein] C-acyltransferase (decarboxylating) (rxn05363_c), EC 2.3.1.0
   H+ + Malonyl-acyl-carrierprotein- + 4-methyl-hexanoyl-ACP -> CO2 + ACP + 6-methyl-3-oxo-octanoyl-ACP  (cytosol)
   Genes: unknown gene and TBhypo3815_CDS_4210

195. 6-methyl-3-oxo-octanoyl-ACP:NADP+ oxidoreductase (rxn05364_c), EC 1.1.1.0
   NADPH + H+ + 6-methyl-3-oxo-octanoyl-ACP <-> NADP + 6-methyl-3-hydroxy-octanoyl-ACP  (cytosol)
   Genes: TBhypo3815_CDS_4211 or TBhypo3815_CDS_4110 or TBhypo3815_CDS_4223 or TBhypo3815_CDS_3998 or TBhypo3815_CDS_3485 or TBhypo3815_CDS_4316 or TBhypo3815_CDS_2955

196. isohexadecanoyl-lipoteichoic acid synthesis (n=24), linked, glucose substituted (rxn10306_c), EC 2.4.1.52
   24 UDP-glucose + Isohexadecanoyllipoteichoic acid (n=24), linked, unsubstituted <-> 24 UDP + Isohexadecanoyllipoteichoic acid (n=24), linked, glucose substituted  (cytosol)
   Genes: TBhypo3815_CDS_2501

197. isotetradecanoyl-lipoteichoic acid synthesis (n=24), linked, glucose substituted (rxn10303_c), EC 2.4.1.52
   24 UDP-glucose + Isotetradecanoyllipoteichoic acid (n=24), linked, unsubstituted <-> 24 UDP + Isotetradecanoyllipoteichoic acid (n=24), linked, glucose substituted  (cytosol)
   Genes: TBhypo3815_CDS_2501

198. 12-methyl-trans-tridec-2-enoyl-ACP:NAD+ oxidoreductase (A-specific) (rxn05449_c), EC 1.3.1.0
   NADH + H+ + 12-methyl-trans-tridec-2-enoyl-ACP -> NAD + 12-methyl-tridecanoyl-ACP  (cytosol)
   Genes: TBhypo3815_CDS_4739

199. 12-methyl-tridecanoyl-ACP:malonyl-[acyl-carrier-protein] C-acyltransferase (decarboxylating) (rxn05429_c), EC 2.3.1.0
   H+ + Malonyl-acyl-carrierprotein- + 12-methyl-tridecanoyl-ACP -> CO2 + ACP + 14-methyl-3-oxo-pentadecanoyl-ACP  (cytosol)
   Genes: unknown gene and TBhypo3815_CDS_4210

200. 14-methyl-3-oxo-pentadecanoyl-ACP:NADP+ oxidoreductase (rxn05430_c), EC 1.1.1.0
   NADPH + H+ + 14-methyl-3-oxo-pentadecanoyl-ACP <-> NADP + 14-methyl-3-hydroxy-pentadecanoyl-ACP  (cytosol)
   Genes: TBhypo3815_CDS_4211 or TBhypo3815_CDS_4110 or TBhypo3815_CDS_4223 or TBhypo3815_CDS_3998 or TBhypo3815_CDS_3485 or TBhypo3815_CDS_4316 or TBhypo3815_CDS_2955

201. 9-methyl-trans-dec-2-enoyl-ACP:NAD+ oxidoreductase (A-specific) (rxn05441_c), EC 1.3.1.0
   NADH + H+ + 9-methyl-trans-dec-2-enoyl-ACP -> NAD + 9-methyl-decanoyl-ACP  (cytosol)
   Genes: TBhypo3815_CDS_4739

202. 9-methyl-decanoyl-ACP:malonyl-[acyl-carrier-protein] C-acyltransferase (decarboxylating) (rxn05396_c), EC 2.3.1.0
   H+ + Malonyl-acyl-carrierprotein- + 9-methyl-decanoyl-ACP -> CO2 + ACP + 11-methyl-3-oxo-dodecanoyl-ACP  (cytosol)
   Genes: unknown gene and TBhypo3815_CDS_4210

203. 11-methyl-3-oxo-dodecanoyl-ACP:NADP+ oxidoreductase (rxn05397_c), EC 1.1.1.0
   NADPH + H+ + 11-methyl-3-oxo-dodecanoyl-ACP <-> NADP + 11-methyl-3-hydroxy-dodecanoyl-ACP  (cytosol)
   Genes: TBhypo3815_CDS_4211 or TBhypo3815_CDS_4110 or TBhypo3815_CDS_4223 or TBhypo3815_CDS_3998 or TBhypo3815_CDS_3485 or TBhypo3815_CDS_4316 or TBhypo3815_CDS_2955

204. myristoyl-lipoteichoic acid synthesis (n=24), linked, glucose substituted (rxn10299_c), EC 2.4.1.52
   24 UDP-glucose + Myristoyllipoteichoic acid (n=24), linked, unsubstituted <-> 24 UDP + Myristoyllipoteichoic acid (n=24), linked, glucose substituted  (cytosol)
   Genes: TBhypo3815_CDS_2501

205. Cystathionine L-homocysteine-lyase (deaminating) (rxn00950_c), EC 4.4.1.8
   H2O + Cystathionine -> NH3 + Pyruvate + Homocysteine  (cytosol)
   Genes: TBhypo3815_CDS_2661

206. rxn05938 (rxn05938_c), EC 1.2.7.1
   CO2 + Acetyl-CoA + H+ + Reducedferredoxin <-> CoA + Pyruvate + Oxidizedferredoxin  (cytosol)
   Genes: (TBhypo3815_CDS_4521 or TBhypo3815_CDS_4871) or TBhypo3815_CDS_4875 or TBhypo3815_CDS_4877

207. 2-oxoglutarate synthase (rev) (rxn05939_c), EC 1.2.7.3
   CO2 + H+ + Succinyl-CoA + Reducedferredoxin <-> CoA + 2-Oxoglutarate + Oxidizedferredoxin  (cytosol)
   Genes: TBhypo3815_CDS_4793 or (TBhypo3815_CDS_4791 or TBhypo3815_CDS_4107) or (TBhypo3815_CDS_4792 or TBhypo3815_CDS_4108 or TBhypo3815_CDS_4431) or (TBhypo3815_CDS_4790 or TBhypo3815_CDS_4106)

208. 4-methyl-trans-pent-2-enoyl-ACP:NAD+ oxidoreductase (A-specific) (rxn05445_c), EC 1.3.1.0
   NADH + H+ + 4-methyl-trans-pent-2-enoyl-ACP -> NAD + 4-methyl-pentanoyl-ACP  (cytosol)
   Genes: TBhypo3815_CDS_4739

209. 4-methyl-pentanoyl-ACP:malonyl-[acyl-carrier-protein] C-acyltransferase (decarboxylating) (rxn05413_c), EC 2.3.1.0
   H+ + Malonyl-acyl-carrierprotein- + 4-methyl-pentanoyl-ACP -> CO2 + ACP + 6-methyl-3-oxo-heptanoyl-ACP  (cytosol)
   Genes: unknown gene and TBhypo3815_CDS_4210

210. 6-methyl-3-oxo-heptanoyl-ACP:NADP+ oxidoreductase (rxn05414_c), EC 1.1.1.0
   NADPH + H+ + 6-methyl-3-oxo-heptanoyl-ACP <-> NADP + 6-methyl-3-hydroxy-heptanoyl-ACP  (cytosol)
   Genes: TBhypo3815_CDS_4211 or TBhypo3815_CDS_4110 or TBhypo3815_CDS_4223 or TBhypo3815_CDS_3998 or TBhypo3815_CDS_3485 or TBhypo3815_CDS_4316 or TBhypo3815_CDS_2955

211. 6-methyl-trans-hept-2-enoyl-ACP:NAD+ oxidoreductase (A-specific) (rxn05446_c), EC 1.3.1.0
   NADH + H+ + 6-methyl-trans-hept-2-enoyl-ACP -> NAD + 6-methyl-heptanoyl-ACP  (cytosol)
   Genes: TBhypo3815_CDS_4739

212. 6-methyl-heptanoyl-ACP:malonyl-[acyl-carrier-protein] C-acyltransferase (decarboxylating) (rxn05417_c), EC 2.3.1.0
   H+ + Malonyl-acyl-carrierprotein- + 6-methyl-heptanoyl-ACP -> CO2 + ACP + 8-methyl-3-oxo-nonanoyl-ACP  (cytosol)
   Genes: unknown gene and TBhypo3815_CDS_4210

213. 8-methyl-3-oxo-nonanoyl-ACP:NADP+ oxidoreductase (rxn05418_c), EC 1.1.1.0
   NADPH + H+ + 8-methyl-3-oxo-nonanoyl-ACP <-> NADP + 8-methyl-3-hydroxy-nonanoyl-ACP  (cytosol)
   Genes: TBhypo3815_CDS_4211 or TBhypo3815_CDS_4110 or TBhypo3815_CDS_4223 or TBhypo3815_CDS_3998 or TBhypo3815_CDS_3485 or TBhypo3815_CDS_4316 or TBhypo3815_CDS_2955

214. 8-methyl-trans-dec-2-enoyl-ACP:NAD+ oxidoreductase (A-specific) (rxn05435_c), EC 1.3.1.0
   NADH + H+ + 8-methyl-trans-dec-2-enoyl-ACP -> NAD + 8-methyl-decanoyl-ACP  (cytosol)
   Genes: TBhypo3815_CDS_4739

215. 8-methyl-decanoyl-ACP:malonyl-[acyl-carrier-protein] C-acyltransferase (decarboxylating) (rxn05371_c), EC 2.3.1.0
   H+ + Malonyl-acyl-carrierprotein- + 8-methyl-decanoyl-ACP -> CO2 + ACP + 10-methyl-3-oxo-dodecanoyl-ACP  (cytosol)
   Genes: unknown gene and TBhypo3815_CDS_4210

216. 10-methyl-3-oxo-dodecanoyl-ACP:NADP+ oxidoreductase (rxn05372_c), EC 1.1.1.0
   NADPH + H+ + 10-methyl-3-oxo-dodecanoyl-ACP <-> NADP + 10-methyl-3-hydroxy-dodecanoyl-ACP  (cytosol)
   Genes: TBhypo3815_CDS_4211 or TBhypo3815_CDS_4110 or TBhypo3815_CDS_4223 or TBhypo3815_CDS_3998 or TBhypo3815_CDS_3485 or TBhypo3815_CDS_4316 or TBhypo3815_CDS_2955

217. Acetyl-CoA:carbon-dioxide ligase (ADP-forming) (rxn06673_c), EC 6.4.1.2
   Acetyl-CoA + Carboxybiotin-carboxyl-carrier protein -> Malonyl-CoA + Holo-[carboxylase]  (cytosol)
   Genes: TBhypo3815_CDS_4209 and TBhypo3815_CDS_4208

218. MECDPDH (rxn05293_c)
   NADH + H+ + 2-C-methyl-D-erythritol2-4-cyclodiphosphate -> H2O + NAD + 1-Hydroxy-2-methyl-2-butenyl 4-diphosphate  (cytosol)
   Genes: TBhypo3815_CDS_3981

219. stearoyl-lipoteichoic acid synthesis (n=24), linked, glucose substituted (rxn10300_c), EC 2.4.1.52
   24 UDP-glucose + Stearoyllipoteichoic acid (n=24), linked, unsubstituted <-> 24 UDP + Stearoyllipoteichoic acid (n=24), linked, glucose substituted  (cytosol)
   Genes: TBhypo3815_CDS_2501

220. guanylate kinase (GMP:dATP) (rxn09562_c)
   dATP + GMP <-> GDP + dADP  (cytosol)
   Genes: TBhypo3815_CDS_4402

221. palmitoyl-lipoteichoic acid synthesis (n=24), linked, N-acetylglucosamine substituted (rxn10307_c), EC 2.7.8.-
   24 UDP-N-acetylglucosamine + Palmitoyllipoteichoic acid (n=24), linked, unsubstituted <-> 24 UDP + Palmitoyllipoteichoic acid (n=24), linked, N-acetyl-D-glucosamine  (cytosol)
   Genes: TBhypo3815_CDS_3930

222. adenylate kinase (Inorganic triphosphate) (rxn10052_c)
   AMP + H+ + Triphosphate <-> ADP + PPi  (cytosol)
   Genes: TBhypo3815_CDS_4697

223. 4a-hydroxytetrahydrobiopterin hydro-lyase (rxn03236_c), EC 4.2.1.96
   4a-Hydroxytetrahydrobiopterin <-> H2O + Dihydrobiopterin  (cytosol)
   Genes: TBhypo3815_CDS_3066

224. isotetradecanoyl-lipoteichoic acid synthesis (n=24), linked, N-acetylglucosamine substituted (rxn10312_c), EC 2.7.8.-
   24 UDP-N-acetylglucosamine + Isotetradecanoyllipoteichoic acid (n=24), linked, unsubstituted <-> 24 UDP + Isotetradecanoyllipoteichoic acid (n=24), linked, N-acetyl-D-glucosamine  (cytosol)
   Genes: TBhypo3815_CDS_3930

225. 5-methyl-trans-hex-2-enoyl-ACP:NAD+ oxidoreductase (A-specific) (rxn05439_c), EC 1.3.1.0
   NADH + H+ + 5-methyl-trans-hex-2-enoyl-ACP -> NAD + 5-methyl-hexanoyl-ACP  (cytosol)
   Genes: TBhypo3815_CDS_4739

226. 5-methyl-hexanoyl-ACP:malonyl-[acyl-carrier-protein] C-acyltransferase (decarboxylating) (rxn05388_c), EC 2.3.1.0
   H+ + Malonyl-acyl-carrierprotein- + 5-methyl-hexanoyl-ACP -> CO2 + ACP + 7-methyl-3-oxo-octanoyl-ACP  (cytosol)
   Genes: unknown gene and TBhypo3815_CDS_4210

227. 7-methyl-3-oxo-octanoyl-ACP:NADP+ oxidoreductase (rxn05389_c), EC 1.1.1.0
   NADPH + H+ + 7-methyl-3-oxo-octanoyl-ACP <-> NADP + 7-methyl-3-hydroxy-octanoyl-ACP  (cytosol)
   Genes: TBhypo3815_CDS_4211 or TBhypo3815_CDS_4110 or TBhypo3815_CDS_4223 or TBhypo3815_CDS_3998 or TBhypo3815_CDS_3485 or TBhypo3815_CDS_4316 or TBhypo3815_CDS_2955

228. isoheptadecanoyl-lipoteichoic acid synthesis (n=24), linked, N-acetylglucosamine substituted (rxn10310_c), EC 2.7.8.-
   24 UDP-N-acetylglucosamine + Isoheptadecanoyllipoteichoic acid (n=24), linked, unsubstituted <-> 24 UDP + Isoheptadecanoyllipoteichoic acid (n=24), linked, N-acetyl-D-glucosamine  (cytosol)
   Genes: TBhypo3815_CDS_3930

229. 11-methyl-trans-dodec-2-enoyl-ACP:NAD+ oxidoreductase (A-specific) (rxn05442_c), EC 1.3.1.0
   NADH + H+ + 11-methyl-trans-dodec-2-enoyl-ACP -> NAD + 11-methyl-dodecanoyl-ACP  (cytosol)
   Genes: TBhypo3815_CDS_4739

230. 11-methyl-dodecanoyl-ACP:malonyl-[acyl-carrier-protein] C-acyltransferase (decarboxylating) (rxn05400_c), EC 2.3.1.0
   H+ + Malonyl-acyl-carrierprotein- + 11-methyl-dodecanoyl-ACP -> CO2 + ACP + 13-methyl-3-oxo-tetra-decanoyl-ACP  (cytosol)
   Genes: unknown gene and TBhypo3815_CDS_4210

231. 13-methyl-3-oxo-tetra-decanoyl-ACP:NADP+ oxidoreductase (rxn05401_c), EC 1.1.1.0
   NADPH + H+ + 13-methyl-3-oxo-tetra-decanoyl-ACP <-> NADP + 13-methyl-3-hydroxy-tetra-decanoyl-ACP  (cytosol)
   Genes: TBhypo3815_CDS_4211 or TBhypo3815_CDS_4110 or TBhypo3815_CDS_4223 or TBhypo3815_CDS_3998 or TBhypo3815_CDS_3485 or TBhypo3815_CDS_4316 or TBhypo3815_CDS_2955

232. Lysophospholipase L2 (2-acylglycerophosphotidate, n-C14:1) (rxn08819_c), EC 3.1.1.5
   H2O + 2-tetradec-7-enoyl-sn-glycerol 3-phosphate -> H+ + Glycerol-3-phosphate + tetradecenoate  (cytosol)
   Genes: TBhypo3815_CDS_4186 or TBhypo3815_CDS_3554

233. Undecaprenyl-diphospho-N-acetylmuramoyl-(N-acetylglucosamine)- (rxn03406_c), EC 6.3.1.2
   ATP + NH3 + Undecaprenyl-diphospho-N-acetylmuramoyl-(N-acetylglucosamine)-L-alanyl-D-glutamyl-L-lysyl-D-alanyl-D-alanine -> ADP + Phosphate + H+ + Undecaprenyl-diphospho-N-acetylmuramoyl-(N-acetylglucosamine)-L-alanyl-D-glutaminyl-L-lysyl-D-alanyl-D-alanine  (cytosol)
   Genes: TBhypo3815_CDS_3816 or TBhypo3815_CDS_2862

234. 3-Hydroxy-2-methylpropanoate:NAD+ oxidoreductase (rxn01480_c), EC 1.1.1.31
   NAD + 3-Hydroxyisobutyrate <-> NADH + H+ + 3-Oxo-2-methylpropanoate  (cytosol)
   Genes: TBhypo3815_CDS_4849

235. 2-Methyl-3-oxopropanoate:NAD+ oxidoreductase (CoA-propanoylating) (rxn00671_c), EC 1.2.1.27
   NAD + CoA + 3-Oxo-2-methylpropanoate <-> NADH + CO2 + Propionyl-CoA  (cytosol)
   Genes: TBhypo3815_CDS_3103

236. aldehyde dehydrogenase (aminoacetaldehyde, NAD) (rxn05735_c)
   H2O + NAD + Aminoacetaldehyde -> NADH + Glycine + 2 H+  (cytosol)
   Genes: TBhypo3815_CDS_2773 or TBhypo3815_CDS_2774 or TBhypo3815_CDS_2657

237. aminopeptidase (rxn12638_c)
   H2O + gly-pro-L -> Glycine + H+ + L-Proline  (cytosol)
   Genes: TBhypo3815_CDS_3327 or TBhypo3815_CDS_4696

238. aminopeptidase (rxn12643_c), EC 3.4.13.18
   H2O + Ala-Leu -> L-Alanine + L-Leucine  (cytosol)
   Genes: TBhypo3815_CDS_3327 or TBhypo3815_CDS_4696

239. 8-methyl-trans-non-2-enoyl-ACP:NAD+ oxidoreductase (A-specific) (rxn05447_c), EC 1.3.1.0
   NADH + H+ + 8-methyl-trans-non-2-enoyl-ACP -> NAD + 8-methyl-nonanoyl-ACP  (cytosol)
   Genes: TBhypo3815_CDS_4739

240. 8-methyl-nonanoyl-ACP:malonyl-[acyl-carrier-protein] C-acyltransferase (decarboxylating) (rxn05421_c), EC 2.3.1.0
   H+ + Malonyl-acyl-carrierprotein- + 8-methyl-nonanoyl-ACP -> CO2 + ACP + 10-methyl-3-oxo-undecanoyl-ACP  (cytosol)
   Genes: unknown gene and TBhypo3815_CDS_4210

241. 10-methyl-3-oxo-undecanoyl-ACP:NADP+ oxidoreductase (rxn05422_c), EC 1.1.1.0
   NADPH + H+ + 10-methyl-3-oxo-undecanoyl-ACP <-> NADP + 10-methyl-3-hydroxy-undecanoyl-ACP  (cytosol)
   Genes: TBhypo3815_CDS_4211 or TBhypo3815_CDS_4110 or TBhypo3815_CDS_4223 or TBhypo3815_CDS_3998 or TBhypo3815_CDS_3485 or TBhypo3815_CDS_4316 or TBhypo3815_CDS_2955

242. 14-methyl-trans-hexa-dec-2-enoyl-ACP:NAD+ oxidoreductase (A-specific) (rxn05438_c), EC 1.3.1.0
   NADH + H+ + 14-methyl-trans-hexa-dec-2-enoyl-ACP -> NAD + 14-methyl-hexa-decanoyl-ACP  (cytosol)
   Genes: TBhypo3815_CDS_4739

243. anteisopentadecanoyl-lipoteichoic acid synthesis (n=24), linked, N-acetylglucosamine substituted (rxn10314_c), EC 2.7.8.-
   24 UDP-N-acetylglucosamine + Anteisopentadecanoyllipoteichoic acid (n=24), linked, unsubstituted <-> 24 UDP + Anteisopentadecanoyllipoteichoic acid (n=24), linked, N-acetyl-D-glucosamine  (cytosol)
   Genes: TBhypo3815_CDS_3930

244. Glycerone phosphate phosphohydrolase (alkaline optimum) (rxn00743_c), EC 3.1.3.1, 3.1.3.2
   H2O + Glycerone-phosphate -> Phosphate + H+ + Glycerone  (cytosol)
   Genes: TBhypo3815_CDS_4953

245. 14-methyl-trans-pentadec-2-enoyl-ACP:NAD+ oxidoreductase (A-specific) (rxn05450_c), EC 1.3.1.0
   NADH + H+ + 14-methyl-trans-pentadec-2-enoyl-ACP -> NAD + 14-methyl-pentadecanoyl-ACP  (cytosol)
   Genes: TBhypo3815_CDS_4739

246. isoheptadecanoyl-lipoteichoic acid synthesis (n=24), linked, glucose substituted (rxn10301_c), EC 2.4.1.52
   24 UDP-glucose + Isoheptadecanoyllipoteichoic acid (n=24), linked, unsubstituted <-> 24 UDP + Isoheptadecanoyllipoteichoic acid (n=24), linked, glucose substituted  (cytosol)
   Genes: TBhypo3815_CDS_2501

247. isopentadecanoyl-lipoteichoic acid synthesis (n=24), linked, N-acetylglucosamine substituted (rxn10313_c), EC 2.7.8.-
   24 UDP-N-acetylglucosamine + Isopentadecanoyllipoteichoic acid (n=24), linked, unsubstituted <-> 24 UDP + Isopentadecanoyllipoteichoic acid (n=24), linked, N-acetyl-D-glucosamine  (cytosol)
   Genes: TBhypo3815_CDS_3930

248. Ferrocytochrome-c:oxygen oxidoreductase (rxn00058_c), EC 1.7.2.1, 1.9.3.1
   O2 + 4 H+ + 4 Cytochrome c2+ <-> 2 H2O + 4 Cytochrome c3+  (cytosol)
   Genes: TBhypo3815_CDS_2543 or TBhypo3815_CDS_2544

249. cysteine synthase (Thiosulfate) (rxn05733_c), EC 2.5.1.47, 2.5.1.49
   H2S2O3 + O-Acetyl-L-serine + trdrd -> Acetate + Sulfite + L-Cysteine + trdox  (cytosol)
   Genes: TBhypo3815_CDS_4156 or TBhypo3815_CDS_3305 or TBhypo3815_CDS_4365

250. peptide-methionine:thioredoxin-disulfide S-oxidoreductase (rxn07438_c), EC 1.8.4.12
   H2O + trdox + Peptide-L-methionine <-> trdrd + Peptide-L-methionine (R)-S-oxide  (cytosol)
   Genes: TBhypo3815_CDS_3039

251. hydrogen peroxide reductase (thioredoxin) (rxn09296_c), EC 1.11.1.-
   H2O2 + trdrd -> 2 H2O + trdox  (cytosol)
   Genes: TBhypo3815_CDS_4475